De Novo Triacylglycerol Biosynthesis TG(i-21:0/12:0/i-13:0) (SMP0103975, PW105015)

Organism: Mus musculus
Category: Metabolic
Propagated by homology from PW041660

Description:
A triglyceride (TG, triacylglycerol, TAG, or triacylglyceride) is an ester derived from glycerol and three fatty acids. Triglycerides are the main constituents of body fat in humans and other animals, as well as vegetable fat. They are also present in the blood to enable the bidirectional transference of adipose fat and blood glucose from the liver, and are a major component of human skin oils (Wikipedia). De novo biosynthesis of triglycerides is also known as the phosphatidic acid pathway, and it is mainly associated with the liver and adipose tissue. All membrane-localized enzymes are coloured dark green in the image. First, dihydroxyacetone phosphate (or glycerone phosphate) from glycolysis is used by the cytosolic enzyme glycerol-3-phosphate dehydrogenase [NAD(+)] to synthesize sn-glycerol 3-phosphate. Second, the mitochondrial outer membrane enzyme glycerol-3-phosphate acyltransferase esterifies an acyl-group to the sn-1 position of sn-glycerol 3-phosphate to form 1-acyl-sn-glycerol 3-phosphate (lysophosphatidic acid or LPA). The next three steps are localized to the endoplasmic reticulum membrane. The enzyme 1-acyl-sn-glycerol-3-phosphate acyltransferase converts LPA into phosphatidic acid (1,2-diacyl-sn-glycerol 3-phosphate) by esterifying an acyl-group to the sn-2 position of the glycerol backbone. Next, magnesium-dependent phosphatidate phosphatase catalyzes the conversion of phosphatidic acid into diacylglycerol. Last, the enzyme diacylglycerol O-acyltransferase synthesizes triacylglycerol from diacylglycerol and a fatty acyl-CoA.

Proteins:
Diacylglycerol O-acyltransferase 1 (Dgat1, Q9Z2A7); Glycerol-3-phosphate acyltransferase 1, mitochondrial (Gpam, Q61586); Phosphatidate phosphatase LPIN1 (Lpin1, Q91ZP3); 1-acyl-sn-glycerol-3-phosphate acyltransferase beta (Agpat2, Q8K3K7); Glycerol-3-phosphate dehydrogenase [NAD(+)], cytoplasmic (Gpd1, P13707)

Metabolites:
Coenzyme A; DG(i-21:0/12:0/0:0); Dihydroxyacetone phosphate; Glycerol 3-phosphate; Hydrogen Ion; Isoheneicosanoyl-CoA; Isotridecanoyl-CoA; LPA(i-21:0/0:0); Lauroyl-CoA; NAD; NADH; PA(i-21:0/12:0); Phosphate; TG(i-21:0/12:0/i-13:0); Water

Steps:
1. NADH + Dihydroxyacetone phosphate + Hydrogen Ion => NAD + Glycerol 3-phosphate; enzyme: Glycerol-3-phosphate dehydrogenase [NAD(+)], cytoplasmic (Gpd1)
2. Isoheneicosanoyl-CoA + Glycerol 3-phosphate => Coenzyme A + LPA(i-21:0/0:0); enzyme: Glycerol-3-phosphate acyltransferase 1, mitochondrial (Gpam)
3. Transport: LPA(i-21:0/0:0) [Mitochondrial Outer Membrane] => LPA(i-21:0/0:0) [Endoplasmic Reticulum Membrane]
4. LPA(i-21:0/0:0) + Lauroyl-CoA => Coenzyme A + PA(i-21:0/12:0); enzyme: 1-acyl-sn-glycerol-3-phosphate acyltransferase beta (Agpat2)
5. Water + PA(i-21:0/12:0) => DG(i-21:0/12:0/0:0) + Phosphate; enzyme: Phosphatidate phosphatase LPIN1 (Lpin1)
6. DG(i-21:0/12:0/0:0) + Isotridecanoyl-CoA => Coenzyme A + TG(i-21:0/12:0/i-13:0); enzyme: Diacylglycerol O-acyltransferase 1 (Dgat1)

Linked pathways:
Glycolysis via Dihydroxyacetone phosphate

References:
PMID 8944226